AGORA2 Escherichia coli KTE220: Vitamin B2 metabolism
Organism: Escherichia coli KTE220
16 reactions and 23 genes.

1. 3,4-Dihydroxy-2-butanone-4-phosphate synthase (DB4PS), EC 4.1.99.12
   D-ribulose 5-phosphate(2-) => 3,4-dihydroxy-2-butanone 4-phosphate + Formate + H+  (cytosol)
   Genes: 1181766.3.3118_6.peg

2. riboflavin synthase (RBFSa), EC 2.5.1.9
   4-(1-D-Ribitylamino)-5-aminouracil + 3,4-dihydroxy-2-butanone 4-phosphate => 6,7-Dimethyl-8-(1-D-ribityl)lumazine + 2 H2O + phosphate  (cytosol)
   Genes: 1181766.3.173_8.peg

3. riboflavin synthase (RBFSb), EC 2.5.1.9
   2 6,7-Dimethyl-8-(1-D-ribityl)lumazine => 4-(1-D-Ribitylamino)-5-aminouracil + Riboflavin  (cytosol)
   Genes: 1181766.3.1498_10.peg

4. CTP:riboflavin 5-phosphotransferase (RBF5PT)
   CTP + Riboflavin <=> CDP + FMN + H+  (cytosol)
   Genes: WP_001296434.1

5. Acid Phosphatase (FMN) (ACP1_FMN_), EC 3.1.3.2
   FMN + H2O => phosphate + Riboflavin  (cytosol)
   Genes: WP_000114254.1

6. Riboflavin Kinase (RBFK), EC 2.7.1.26
   ATP + Riboflavin => ADP + FMN + H+  (cytosol)
   Genes: 1181766.3.4640_19_17.peg

7. FMN Adenylyltransferase (FMNAT), EC 2.7.7.2
   ATP + FMN + H+ => FAD + Diphosphate  (cytosol)
   Genes: 1181766.3.4640_19_17.peg

8. FMN reductase (FMNRx), EC 1.5.1.29
   FMN + H+ + NADH => Reduced FMN + NAD+  (cytosol)
   Genes: WP_001179443.1 or A17E_RS20260

9. diaminohydroxyphosphoribosylaminopryrimidine deaminase (25drapp) (DHPPDA2), EC 3.5.4.26
   2,5-Diamino-6-(ribosylamino)-4-(3H)-pyrimidinone 5-phosphate + H2O + H+ => 5-Amino-6-(5-phosphoribosylamino)uracil + Ammonium  (cytosol)
   Genes: 1181766.3.172_2_5.peg

10. 5-amino-6-(5-phosphoribosylamino)uracil reductase (APRAUR), EC 1.1.1.193
   5-Amino-6-(5-phosphoribosylamino)uracil + H+ + NADPH => 5-Amino-6-(5-phosphoribitylamino)uracil + NADP+  (cytosol)
   Genes: 1181766.3.172_2_5.peg

11. pyrimidine phosphatase (PMDPHT), EC 3.1.3.-
   5-Amino-6-(5-phosphoribitylamino)uracil + H2O => 4-(1-D-Ribitylamino)-5-aminouracil + phosphate  (cytosol)
   Genes: WP_001298457.1

12. Ferroxidase (FERO), EC 1.16.3.1
   4 Fe2+ + 4 H+ + O2 => 4 Fe3+ + 2 H2O  (cytosol)
   Genes: A17E_RS20860

13. GTP cyclohydrolase II (GTPCII), EC 3.5.4.25
   GTP + 3 H2O => 2,5-Diamino-6-hydroxy-4-(5-phosphoribosylamino)-pyrimidine + Formate + 2 H+ + Diphosphate  (cytosol)
   Genes: 1181766.3.1141.peg

14. diaminohydroxyphosphoribosylaminopyrimidine deaminase (DHPPDA), EC 3.5.4.26
   2,5-Diamino-6-hydroxy-4-(5-phosphoribosylamino)-pyrimidine + H2O + H+ => 5-Amino-6-(5-phosphoribosylamino)uracil + Ammonium  (cytosol)
   Genes: (A17E_RS22535 and A17E_RS22535) or (A17E_RS10090 or WP_000012245.1)

15. GTP diphosphokinase (GTPDPK), EC 2.7.6.5
   ATP + GTP => AMP + Guanosine 3-diphosphate 5-triphosphate + H+  (cytosol)
   Genes: A17E_RS10640 or A17E_RS05725 or WP_000226815.1

16. 5-Nucleotidase (dTMP) (NTD5_a), EC 3.1.3.35, 3.1.3.5, 3.1.3.89
   H2O + NMN => phosphate + N-Ribosylnicotinamide  (cytosol)
   Genes: (A17E_RS04100 or A17E_RS04115 or A17E_RS04110 or A17E_RS22215) or A17E_RS03410